Gut microbiome atlas model msp_0777: One carbon pool by folate
Organism: Clostridiales bacterium RUG303 & RUG439 & RUG453 / Firmicutes bacterium CAG:129 (metagenomic species pangenome msp_0777)
16 reactions.
The model file names no subsystems; reactions are grouped by the subsystem or pathway that their identifiers have in BiGG, VMH, KEGG or MetaCyc, so a group may be only a fragment of its pathway.

reaction | equation | compartment | EC | gene rule | PMID
rxn00684: 5,6,7,8-Tetrahydrofolate:NAD+ oxidoreductase | NADH + H+ + Dihydrofolate => NAD + Tetrahydrofolate | cytosol | 1.5.1.3 | - | -
rxn00690: Formate:tetrahydrofolate ligase (ADP-forming) | ATP + Formate + Tetrahydrofolate => ADP + Phosphate + 10-Formyltetrahydrofolate | cytosol | 3.5.4.9, 6.3.4.3 | - | -
rxn01211: 5,10-Methenyltetrahydrofolate 5-hydrolase(decyclizing) | H2O + 5-10-Methenyltetrahydrofolate <=> H+ + 10-Formyltetrahydrofolate | cytosol | 3.5.4.9, 6.3.4.3 | - | -
rxn06538: 10-Formyltetrahydrofolate:L-methionyl-tRNA N-formyltransferase | 10-Formyltetrahydrofolate + L-Methionyl-tRNA => H+ + Tetrahydrofolate + N-Formylmethionyl-tRNA | cytosol | 2.1.2.9 | - | -
rxn12649: dihydrofolate reductase | 2 NADP + Tetrahydrofolate => 2 NADPH + 2 H+ + Folate | cytosol | 1.5.1.3 | - | -
rxn14120: 5,6,7,8-Tetrahydrofolate:NAD+ oxidoreductase | 2 NAD + Tetrahydrofolate <=> 2 NADH + 2 H+ + Folate | cytosol | 1.5.1.3 | - | -
rxn00686: 5,6,7,8-Tetrahydrofolate:NADP+ oxidoreductase | NADPH + H+ + Dihydrofolate => NADP + Tetrahydrofolate | cytosol | 1.5.1.3 | - | -
rxn00907: 5,10-methylenetetrahydrofolate:NADP+ oxidoreductase | NADP + 5-10-Methylenetetrahydrofolate <=> NADPH + 5-10-Methenyltetrahydrofolate | cytosol | 1.5.1.5 | - | -
rxn01652: S-Aminomethyldihydrolipoylprotein:(6S)-tetrahydrofolate | H2O + 5-10-Methenyltetrahydrofolate <=> H+ + 5-Formyltetrahydrofolate | cytosol | 2.1.2.10 | - | -
rxn01653: 5-Formyltetrahydrofolate cyclo-ligase (ADP-forming) | ATP + 5-Formyltetrahydrofolate => ADP + Phosphate + 5-10-Methenyltetrahydrofolate | cytosol | 6.3.3.2 | - | -
rxn03005 | H2O + 5-10-Methenyltetrahydrofolate + GAR => 2 H+ + Tetrahydrofolate + N-Formyl-GAR | cytosol | 2.1.2.2 | - | -
rxn02283: 5-Formyltetrahydrofolate:L-glutamate N-formiminotransferase | L-Glutamate + 5-Formyltetrahydrofolate => H+ + Tetrahydrofolate + N-Formyl-L-glutamate | cytosol | 2.1.2.5 | - | -
rxn01601: Dihydrofolate:NAD+ oxidoreductase | NAD + Dihydrofolate => NADH + H+ + Folate | cytosol | 1.5.1.3 | - | -
rxn01602: Dihydrofolate:NADP+ oxidoreductase | NADP + Dihydrofolate => NADPH + H+ + Folate | cytosol | 1.5.1.3 | - | -
rxn01654: 5-Formiminotetrahydrofolate ammonia-lyase (cyclizing) | 2 H+ + 5-Formiminotetrahydrofolate => NH3 + 5-10-Methenyltetrahydrofolate | cytosol | 4.3.1.4 | - | -
rxn04954: 5-methyltetrahydrofolate:NAD+ oxidoreductase | NADH + H+ + 5-10-Methylenetetrahydrofolate => NAD + 5-Methyltetrahydrofolate | cytosol | 1.5.1.20 | - | -